Path2Models BMID000000142216: Caprolactam degradation
Organism: Streptomyces davawensis JCM 4913
5 reactions and 13 genes.
The model assigns no subsystems; reactions are grouped by the KEGG pathway of their KEGG reaction, so a group may be only a fragment of its pathway. Arrows are two-way because the pipeline did not curate directions.

1. (3S)-3-hydroxyacyl-CoA hydro-lyase (MNXR60329_i), EC 4.2.1.17
   H2O + 2,3-didehydroadipoyl-CoA ⇌ 3-hydroxyadipyl-CoA  (intracellular)
   Genes: BN159_1500 or BN159_4951 or BN159_6438 or BN159_8180 or BN159_1689

2. (S)-3-hydroxyacyl-CoA:NAD+ oxidoreductase (MNXR60328_i), EC 1.1.1.157, 1.1.1.35
   H(+) + NADH(2-) + 3-oxoadipyl-CoA(5-) ⇌ 3-hydroxyadipyl-CoA + NAD(+)  (intracellular)
   Genes: BN159_0719 or BN159_1950 or BN159_3030 or BN159_4411 or BN159_6992 or BN159_1689

3. cyclohexanol:NAD+ oxidoreductase (MNXR6902_i), EC 1.1.1.1, 1.1.1.163, 1.1.1.243, 1.1.1.245, 1.1.1.90
   H(+) + NADH(2-) + cyclohexanone ⇌ cyclohexanol + NAD(+)  (intracellular)
   Genes: BN159_1092

4. 6-oxohexanoate:NADP oxidoreductase (MNXR6968_i), EC 1.2.1.4, 1.2.1.63
   H2O + NADP(+) + 6-oxohexanoate ⇌ 2 H(+) + adipate(2-) + NADPH  (intracellular)
   Genes: BN159_6637

5. epsilon-Caprolactone lactonohydrolase (MNXR15422_i), EC 3.1.1.-, 3.1.1.17
   H2O + hexano-6-lactone ⇌ H(+) + 6-hydroxyhexanoate  (intracellular)
   Genes: BN159_0814

Genes: BN159_1500, BN159_4951, BN159_6438, BN159_8180, BN159_1689, BN159_0719, BN159_1950, BN159_3030, BN159_4411, BN159_6992, BN159_6637, BN159_1092, BN159_0814